Microbial metabolism in diverse environments - Paenibacillus polymyxa SQR-21 (part 1 of 2)
KEGG pathway ppq01120
Organism: Paenibacillus polymyxa SQR-21 (Prokaryotes > Bacteria > Bacilli > Paenibacillus)
Derived from the reference map by orthology, which does not show that the pathway is active here.
Class: Pathway map

Pentose phosphate pathway (Pentose phosphate cycle) (module M00004, complete in this genome)
1. beta-D-Glucose 6-phosphate <=> D-Glucono-1,5-lactone 6-phosphate. beta-D-Glucose 6-phosphate + NADP+ <=> D-Glucono-1,5-lactone 6-phosphate + NADPH + H+ (R02736, EC 1.1.1.363, 1.1.1.49). Catalysed by glucose-6-phosphate 1-dehydrogenase: zwf (PPSQR21_021140), PPSQR21_042240. Alternatively: beta-D-Glucose 6-phosphate + NAD+ <=> D-Glucono-1,5-lactone 6-phosphate + NADH + H+ (R10907, EC 1.1.1.363). Catalysed by glucose-6-phosphate 1-dehydrogenase: zwf, PPSQR21_042240.
2. D-Glucono-1,5-lactone 6-phosphate <=> 6-Phospho-D-gluconate. D-Glucono-1,5-lactone 6-phosphate + H2O <=> 6-Phospho-D-gluconate (R02035, EC 3.1.1.31). Catalysed by 6-phosphogluconolactonase: PPSQR21_004970, PPSQR21_021190.
3. 6-Phospho-D-gluconate <=> D-Ribulose 5-phosphate. 6-Phospho-D-gluconate + NADP+ <=> D-Ribulose 5-phosphate + CO2 + NADPH + H+ (R01528, EC 1.1.1.44). Catalysed by 6-phosphogluconate dehydrogenase: gnd (PPSQR21_021150), PPSQR21_031260. Alternatively: 6-Phospho-D-gluconate + NAD+ <=> D-Ribulose 5-phosphate + CO2 + NADH + H+ (R10221, EC 1.1.1.343). Catalysed by 6-phosphogluconate dehydrogenase: gnd, PPSQR21_031260.
4. D-Ribulose 5-phosphate <=> D-Xylulose 5-phosphate (R01529, EC 5.1.3.1). Catalysed by ribulose-phosphate 3-epimerase: rpe (PPSQR21_030740).
5. From the product of step 3: D-Ribulose 5-phosphate <=> D-Ribose 5-phosphate. D-Ribose 5-phosphate <=> D-Ribulose 5-phosphate (R01056, EC 5.3.1.6). Catalysed by ribose 5-phosphate isomerase A: rpiA (PPSQR21_018880).
6. D-Ribose 5-phosphate + D-Xylulose 5-phosphate <=> Sedoheptulose 7-phosphate + D-Glyceraldehyde 3-phosphate. Sedoheptulose 7-phosphate + D-Glyceraldehyde 3-phosphate <=> D-Ribose 5-phosphate + D-Xylulose 5-phosphate (R01641, EC 2.2.1.1). Catalysed by transketolase: tktA (PPSQR21_013400), PPSQR21_042010, PPSQR21_042020.
7. Sedoheptulose 7-phosphate + D-Glyceraldehyde 3-phosphate <=> D-Erythrose 4-phosphate + D-Fructose 6-phosphate (R08575, EC 2.2.1.2). Catalysed by transaldolase: mipB (PPSQR21_018810).
8. D-Erythrose 4-phosphate + D-Xylulose 5-phosphate <=> D-Fructose 6-phosphate + D-Glyceraldehyde 3-phosphate. D-Fructose 6-phosphate + D-Glyceraldehyde 3-phosphate <=> D-Erythrose 4-phosphate + D-Xylulose 5-phosphate (R01067, EC 2.2.1.1). Catalysed by transketolase: tktA, PPSQR21_042010, PPSQR21_042020.
9. D-Fructose 6-phosphate <=> alpha-D-Glucose 6-phosphate. alpha-D-Glucose 6-phosphate <=> D-Fructose 6-phosphate (R13199, EC 5.3.1.9). Catalysed by glucose-6-phosphate isomerase: pgi (PPSQR21_013430).
10. alpha-D-Glucose 6-phosphate <=> beta-D-Glucose 6-phosphate (R02739, EC 5.3.1.9). Catalysed by glucose-6-phosphate isomerase: pgi.

Galacturonate degradation, bacteria, galacturonate => pyruvate + glyceraldehyde-3P (module M00631, complete in this genome)
1. D-Galacturonate <=> D-Tagaturonate (R01983, EC 5.3.1.12). Catalysed by glucuronate isomerase: uxaC (PPSQR21_021310).
2. D-Tagaturonate <=> D-Altronate. D-Altronate + NAD+ <=> D-Tagaturonate + NADH + H+ (R02555, EC 1.1.1.58). Catalysed by tagaturonate reductase: mtlD (PPSQR21_021350).
3. D-Altronate <=> 2-Dehydro-3-deoxy-D-gluconate. D-Altronate <=> 2-Dehydro-3-deoxy-D-gluconate + H2O (R01540, EC 4.2.1.7). Catalysed by altronate hydrolase: uxaA (PPSQR21_021360).
4. 2-Dehydro-3-deoxy-D-gluconate <=> 2-Dehydro-3-deoxy-6-phospho-D-gluconate. ATP + 2-Dehydro-3-deoxy-D-gluconate <=> ADP + 2-Dehydro-3-deoxy-6-phospho-D-gluconate (R01541, EC 2.7.1.45). Catalysed by 2-dehydro-3-deoxygluconokinase: PPSQR21_048810.
5. 2-Dehydro-3-deoxy-6-phospho-D-gluconate <=> Pyruvate + D-Glyceraldehyde 3-phosphate. 2-Dehydro-3-deoxy-6-phospho-D-gluconate <=> D-Glyceraldehyde 3-phosphate + Pyruvate (R05605, EC 4.1.2.14). Catalysed by 2-dehydro-3-deoxyphosphogluconate aldolase / (4S)-4-hydroxy-2-oxoglutarate aldolase: eda (PPSQR21_048790).

Formaldehyde assimilation, ribulose monophosphate pathway (module M00345, complete in this genome)
1. D-Ribulose 5-phosphate + Formaldehyde <=> D-arabino-Hex-3-ulose 6-phosphate (R05338, EC 4.1.2.43). Catalysed by 3-hexulose-6-phosphate synthase: sgbH (PPSQR21_049250).
2. D-arabino-Hex-3-ulose 6-phosphate <=> D-Fructose 6-phosphate (R05339, EC 5.3.1.27). Catalysed by 6-phospho-3-hexuloisomerase: gutQ (PPSQR21_049260).
3. D-Fructose 6-phosphate <=> D-Fructose 1,6-bisphosphate. ATP + D-Fructose 6-phosphate <=> ADP + D-Fructose 1,6-bisphosphate (R00756, EC 2.7.1.11). Catalysed by 6-phosphofructokinase 1: pfkA (PPSQR21_017780).
4. D-Fructose 1,6-bisphosphate <=> D-Glyceraldehyde 3-phosphate. D-Fructose 1,6-bisphosphate <=> Glycerone phosphate + D-Glyceraldehyde 3-phosphate (R01068, EC 4.1.2.13). Catalysed by fructose-bisphosphate aldolase, class II: fba (PPSQR21_001360).

Assimilatory nitrate reduction, nitrate => ammonia (module M00531, complete in this genome)
1. Nitrate <=> Nitrite. Nitrite + Acceptor + H2O <=> Nitrate + Reduced acceptor (R00798, EC 1.7.99.-). Catalysed by nitrate reductase / nitrite oxidoreductase, alpha subunit: narG (PPSQR21_036260); nitrate reductase / nitrite oxidoreductase, beta subunit: narY (PPSQR21_036250); assimilatory nitrate reductase catalytic subunit: PPSQR21_031520; nitrate reductase gamma subunit: narI (PPSQR21_036230).
2. Nitrite <=> Ammonia. Ammonia + 2 H2O + 6 Oxidized ferredoxin <=> Nitrite + 6 Reduced ferredoxin + 6 H+ (R00790, EC 1.7.7.1). Catalysed by ferredoxin-nitrite reductase: cysI (PPSQR21_046040). Alternatively: Ammonia + 3 NAD+ + 2 H2O <=> Nitrite + 3 NADH + 3 H+ (R00787, EC 1.7.1.4). Catalysed by nitrite reductase [NAD(P)H] small subunit: nirD (PPSQR21_006620), PPSQR21_031480; nitrite reductase [NAD(P)H] large subunit: nirB (PPSQR21_006610), PPSQR21_031490, PPSQR21_031530. Alternatively: Ammonia + 3 NADP+ + 2 H2O <=> Nitrite + 3 NADPH + 3 H+ (R00789, EC 1.7.1.4). Catalysed by nitrite reductase [NAD(P)H] small subunit: nirD, PPSQR21_031480; nitrite reductase [NAD(P)H] large subunit: nirB, PPSQR21_031490, PPSQR21_031530.

Phosphate acetyltransferase-acetate kinase pathway, acetyl-CoA => acetate (module M00579, complete in this genome)
1. Acetyl-CoA <=> Acetyl phosphate. Acetyl-CoA + Orthophosphate <=> CoA + Acetyl phosphate (R00230, EC 2.3.1.8). Catalysed by putative phosphotransacetylase: pduL (PPSQR21_020500).
2. Acetyl phosphate <=> Acetate. ATP + Acetate <=> ADP + Acetyl phosphate (R00315, EC 2.7.2.1). Catalysed by acetate kinase: ackA (PPSQR21_028620).

CAM (Crassulacean acid metabolism), dark (module M00168, complete in this genome)
1. Phosphoenolpyruvate + CO2 <=> Oxaloacetate. Orthophosphate + Oxaloacetate <=> H2O + Phosphoenolpyruvate + CO2 (R00345, EC 4.1.1.31). Catalysed by phosphoenolpyruvate carboxylase: ppc (PPSQR21_044780).
2. Oxaloacetate <=> (S)-Malate. (S)-Malate + NAD+ <=> Oxaloacetate + NADH + H+ (R00342, EC 1.1.1.37). Catalysed by malate dehydrogenase: PPSQR21_016760.

Reductive pentose phosphate cycle (Calvin cycle) (module M00165, partly present)
1. CO2 + D-Ribulose 1,5-bisphosphate <=> 3-Phospho-D-glycerate. Reaction R00024. No gene is listed for this step.
2. 3-Phospho-D-glycerate <=> 3-Phospho-D-glyceroyl phosphate. ATP + 3-Phospho-D-glycerate <=> ADP + 3-Phospho-D-glyceroyl phosphate (R01512, EC 2.7.2.3). Catalysed by phosphoglycerate kinase: pgk (PPSQR21_001890).
3. 3-Phospho-D-glyceroyl phosphate <=> D-Glyceraldehyde 3-phosphate. D-Glyceraldehyde 3-phosphate + Orthophosphate + NAD+ <=> 3-Phospho-D-glyceroyl phosphate + NADH + H+ (R01061, EC 1.2.1.12). Catalysed by glyceraldehyde 3-phosphate dehydrogenase (phosphorylating): gapA (PPSQR21_001880).
4. D-Glyceraldehyde 3-phosphate <=> Glycerone phosphate (R01015, EC 5.3.1.1). Catalysed by triosephosphate isomerase (TIM): tpiA (PPSQR21_001900).
5. D-Glyceraldehyde 3-phosphate + Glycerone phosphate <=> D-Fructose 1,6-bisphosphate. Reaction R01068 (fba), as in step 4 of module M00345.
6. D-Fructose 1,6-bisphosphate <=> D-Fructose 6-phosphate. D-Fructose 1,6-bisphosphate + H2O <=> D-Fructose 6-phosphate + Orthophosphate (R00762, EC 3.1.3.11). Catalysed by fructose-1,6-bisphosphatase II: glpX (PPSQR21_022600).
7. D-Fructose 6-phosphate + D-Glyceraldehyde 3-phosphate <=> D-Erythrose 4-phosphate + D-Xylulose 5-phosphate. Reaction R01067 (tktA, PPSQR21_042010, PPSQR21_042020), as in step 8 of module M00004.
8. D-Erythrose 4-phosphate + Glycerone phosphate <=> Sedoheptulose 1,7-bisphosphate. Sedoheptulose 1,7-bisphosphate <=> Glycerone phosphate + D-Erythrose 4-phosphate (R01829, EC 4.1.2.13). Catalysed by fructose-bisphosphate aldolase, class II: fba.
9. From the product of step 7: D-Erythrose 4-phosphate + D-Fructose 6-phosphate <=> Sedoheptulose 7-phosphate + D-Glyceraldehyde 3-phosphate. Reaction R08575 (mipB), as in step 7 of module M00004.
10. From the product of step 8: Sedoheptulose 1,7-bisphosphate <=> Sedoheptulose 7-phosphate. Reaction R01845. No gene is listed for this step.
11. Sedoheptulose 7-phosphate + D-Glyceraldehyde 3-phosphate <=> D-Ribose 5-phosphate + D-Xylulose 5-phosphate. Reaction R01641 (tktA, PPSQR21_042010, PPSQR21_042020), as in step 6 of module M00004.
12. D-Ribose 5-phosphate <=> D-Ribulose 5-phosphate. Reaction R01056 (rpiA), as in step 5 of module M00004.
13. From the product of step 11: D-Xylulose 5-phosphate <=> D-Ribulose 5-phosphate. Reaction R01529 (rpe), as in step 4 of module M00004.
14. D-Ribulose 5-phosphate <=> D-Ribulose 1,5-bisphosphate. Reaction R01523. No gene is listed for this step.

Reductive citrate cycle (Arnon-Buchanan cycle) (module M00173, partly present)
1. Acetyl-CoA <=> Pyruvate. 2 Reduced ferredoxin + Acetyl-CoA + CO2 + 2 H+ <=> 2 Oxidized ferredoxin + Pyruvate + CoA (R01196, EC 1.2.7.1). Catalysed by pyruvate ferredoxin oxidoreductase alpha subunit: porA (PPSQR21_029530); pyruvate ferredoxin oxidoreductase gamma subunit: porG (PPSQR21_029540).
2. Pyruvate <=> Phosphoenolpyruvate. Reaction R00199 or R00206. No gene is listed for this step.
3. Phosphoenolpyruvate <=> Oxaloacetate. Reaction R00345 (ppc), as in step 1 of module M00168.
4. Oxaloacetate <=> (S)-Malate. Reaction R00342 (PPSQR21_016760), as in step 2 of module M00168.
5. (S)-Malate <=> Fumarate. (S)-Malate <=> Fumarate + H2O (R01082, EC 4.2.1.2). Catalysed by fumarate hydratase, class II: fumC (PPSQR21_026040).
6. Fumarate <=> Succinate. Quinone + Succinate <=> Hydroquinone + Fumarate (R02164, EC 1.3.5.1). Catalysed by succinate dehydrogenase flavoprotein subunit: sdhA (PPSQR21_041080); succinate dehydrogenase iron-sulfur subunit: frdB (PPSQR21_041070); succinate dehydrogenase cytochrome b subunit: sdhC (PPSQR21_041090).
7. Succinate <=> Succinyl-CoA. ATP + Succinate + CoA <=> ADP + Orthophosphate + Succinyl-CoA (R00405, EC 6.2.1.5). Catalysed by succinyl-CoA synthetase alpha subunit: sucD (PPSQR21_019540); succinyl-CoA synthetase beta subunit: sucC (PPSQR21_019530).
8. Succinyl-CoA <=> 2-Oxoglutarate. Reaction R01197. No gene is listed for this step.
9. 2-Oxoglutarate <=> Isocitrate. Isocitrate + NADP+ <=> 2-Oxoglutarate + CO2 + NADPH + H+ (R00267, EC 1.1.1.42). Catalysed by isocitrate dehydrogenase: icd (PPSQR21_016750).
10. Isocitrate <=> cis-Aconitate. Isocitrate <=> cis-Aconitate + H2O (R01900, EC 4.2.1.3). Catalysed by aconitate hydratase: acnA (PPSQR21_007730).
11. cis-Aconitate <=> Citrate. Citrate <=> cis-Aconitate + H2O (R01325, EC 4.2.1.3). Catalysed by aconitate hydratase: acnA.
12. Citrate <=> (3S)-Citryl-CoA. Reaction R01322. No gene is listed for this step.
13. (3S)-Citryl-CoA <=> Oxaloacetate + Acetyl-CoA. Reaction R00354. No gene is listed for this step.

Methylcitrate cycle (module M00982, partly present)
1. Oxaloacetate + Propanoyl-CoA <=> 2-Methylcitrate. 2-Methylcitrate + CoA <=> Propanoyl-CoA + Oxaloacetate + H2O (R00931, EC 2.3.3.5). Catalysed by 2-methylcitrate synthase: gltA (PPSQR21_016740).
2. 2-Methylcitrate <=> 2-Methyl-trans-aconitate. Reaction R11263. No gene is listed for this step.
3. 2-Methyl-trans-aconitate <=> (Z)-But-2-ene-1,2,3-tricarboxylate. Reaction R11264. No gene is listed for this step.
4. (Z)-But-2-ene-1,2,3-tricarboxylate <=> (2S,3R)-3-Hydroxybutane-1,2,3-tricarboxylate. (2S,3R)-3-Hydroxybutane-1,2,3-tricarboxylate <=> (Z)-But-2-ene-1,2,3-tricarboxylate + H2O (R04425, EC 4.2.1.99). Catalysed by aconitate hydratase A / 2-methylisocitrate dehydratase: acnA.
5. (2S,3R)-3-Hydroxybutane-1,2,3-tricarboxylate <=> Succinate. Reaction R00409. No gene is listed for this step.
6. Succinate <=> Fumarate. Reaction R02164 (sdhA, frdB, sdhC), as in step 6 of module M00173.
7. Fumarate <=> (S)-Malate. Reaction R01082 (fumC), as in step 5 of module M00173.
8. (S)-Malate <=> Oxaloacetate. Reaction R00342 (PPSQR21_016760), as in step 2 of module M00168. Alternatively: (S)-Malate + Quinone <=> Oxaloacetate + Hydroquinone (R00361, EC 1.1.5.4). Catalysed by malate dehydrogenase (quinone): PPSQR21_050960.

Ectoine biosynthesis, aspartate => ectoine (module M00033, partly present)
1. L-Aspartate <=> 4-Phospho-L-aspartate. ATP + L-Aspartate <=> ADP + 4-Phospho-L-aspartate (R00480, EC 2.7.2.4). Catalysed by aspartate kinase: lysC (PPSQR21_020250), PPSQR21_030130.
2. 4-Phospho-L-aspartate <=> L-Aspartate 4-semialdehyde. L-Aspartate 4-semialdehyde + Orthophosphate + NADP+ <=> 4-Phospho-L-aspartate + NADPH + H+ (R02291, EC 1.2.1.11). Catalysed by aspartate-semialdehyde dehydrogenase: asd (PPSQR21_020240).
3. L-Aspartate 4-semialdehyde <=> L-2,4-Diaminobutanoate. L-Glutamate + L-Aspartate 4-semialdehyde <=> 2-Oxoglutarate + L-2,4-Diaminobutanoate (R06977, EC 2.6.1.76). Catalysed by diaminobutyrate-2-oxoglutarate transaminase: gabT (PPSQR21_023550).
4. L-2,4-Diaminobutanoate <=> N(gamma)-Acetyldiaminobutyrate. Reaction R06978. No gene is listed for this step.
5. N(gamma)-Acetyldiaminobutyrate <=> Ectoine. Reaction R06979. No gene is listed for this step.

Assimilatory sulfate reduction, sulfate => H2S (module M00176, partly present)
1. Sulfate <=> Adenylyl sulfate. ATP + Sulfate <=> Diphosphate + Adenylyl sulfate (R00529, EC 2.7.7.4). Catalysed by sulfate adenylyltransferase: mET3 (PPSQR21_045020).
2. Adenylyl sulfate <=> 3'-Phosphoadenylyl sulfate. ATP + Adenylyl sulfate <=> ADP + 3'-Phosphoadenylyl sulfate (R00509, EC 2.7.1.25). Catalysed by adenylylsulfate kinase: cysC (PPSQR21_025910).
3. 3'-Phosphoadenylyl sulfate <=> Sulfite. Thioredoxin + 3'-Phosphoadenylyl sulfate <=> Thioredoxin disulfide + Sulfite + Adenosine 3',5'-bisphosphate (R02021, EC 1.8.4.8). Catalysed by phosphoadenosine phosphosulfate reductase: cysH (PPSQR21_045030).
4. Sulfite <=> Hydrogen sulfide. Reaction R00858 or R00859. No gene is listed for this step.

Further reactions
  Acetyl-CoA <=> Malonyl-CoA. ATP + Acetyl-CoA + HCO3- <=> ADP + Orthophosphate + Malonyl-CoA (R00742, EC 6.4.1.2). Catalysed by acetyl-CoA carboxylase, biotin carboxylase subunit: PPSQR21_030040; acetyl-CoA carboxylase carboxyl transferase subunit alpha: accA (PPSQR21_016630); acetyl-CoA carboxylase carboxyl transferase subunit beta: accD (PPSQR21_016620); acetyl-CoA carboxylase biotin carboxyl carrier protein: accB (PPSQR21_030050).
  Propenoyl-CoA <=> Propanoyl-CoA. Propanoyl-CoA + NADP+ <=> Propenoyl-CoA + NADPH + H+ (R00919, EC 1.3.1.-). Catalysed by acrylyl-CoA reductase (NADPH): PPSQR21_048840.
  Acetoacetyl-CoA <=> Acetyl-CoA. 2 Acetyl-CoA <=> CoA + Acetoacetyl-CoA (R00238, EC 2.3.1.9). Catalysed by acetyl-CoA C-acetyltransferase: paaJ (PPSQR21_012360).
  Catechol <=> 2-Hydroxymuconate semialdehyde. Catechol + Oxygen <=> 2-Hydroxymuconate semialdehyde (R00816, EC 1.13.11.2). Catalysed by catechol 2,3-dioxygenase: PPSQR21_025980.
  Acetaldehyde <=> Acetyl-CoA. Acetaldehyde + CoA + NAD+ <=> Acetyl-CoA + NADH + H+ (R00228, EC 1.2.1.10). Catalysed by acetaldehyde dehydrogenase / alcohol dehydrogenase: PPSQR21_030310.
  4-Methylcatechol <=> 2-Hydroxy-5-methyl-cis,cis-muconic semialdehyde. 4-Methylcatechol + Oxygen <=> 2-Hydroxy-5-methyl-cis,cis-muconic semialdehyde (R05295, EC 1.13.11.2). Catalysed by catechol 2,3-dioxygenase: PPSQR21_025980.
  Oxaloacetate + Acetyl-CoA <=> Citrate. Citrate + CoA <=> Acetyl-CoA + H2O + Oxaloacetate (R00351, EC 2.3.3.1, 2.3.3.5). Catalysed by citrate synthase: gltA.
  Isocitrate <=> Oxalosuccinate. Isocitrate + NADP+ <=> Oxalosuccinate + NADPH + H+ (R01899, EC 1.1.1.42). Catalysed by isocitrate dehydrogenase: icd.
  Oxalosuccinate <=> 2-Oxoglutarate. Oxalosuccinate <=> 2-Oxoglutarate + CO2 (R00268, EC 1.1.1.42). Catalysed by isocitrate dehydrogenase: icd.
  2-Oxoglutarate <=> L-Glutamate. L-Glutamate + NADP+ + H2O <=> 2-Oxoglutarate + Ammonia + NADPH + H+ (R00248, EC 1.4.1.13, 1.4.1.4). Catalysed by glutamate dehydrogenase (NADP+): gdhA (PPSQR21_036670); glutamate synthase (NADPH) large chain: gltB (PPSQR21_011790); glutamate synthase (NADPH) small chain: gltD (PPSQR21_026870).
  Glycine <=> L-Serine. 5,10-Methylenetetrahydrofolate + Glycine + H2O <=> Tetrahydrofolate + L-Serine (R00945, EC 2.1.2.1). Catalysed by glycine hydroxymethyltransferase: glyA (PPSQR21_047170).
  D-Glycerate <=> 2-Phospho-D-glycerate. D-Glycerate + ATP <=> 2-Phospho-D-glycerate + ADP (R08572, EC 2.7.1.165). Catalysed by glycerate 2-kinase: PPSQR21_050760.
  2-Phospho-D-glycerate <=> Phosphoenolpyruvate. 2-Phospho-D-glycerate <=> Phosphoenolpyruvate + H2O (R00658, EC 4.2.1.11). Catalysed by enolase 1/2/3: eno (PPSQR21_001920).
  (3S)-3-Hydroxyadipyl-CoA <=> 3-Oxoadipyl-CoA. (3S)-3-Hydroxyadipyl-CoA + NAD+ <=> 3-Oxoadipyl-CoA + NADH + H+ (R06941, EC 1.1.1.157). Catalysed by 3-hydroxybutyryl-CoA dehydrogenase: fadB (PPSQR21_028630).
  Acetate <=> Acetyl-CoA. ATP + Acetate + CoA <=> AMP + Diphosphate + Acetyl-CoA (R00235, EC 6.2.1.1). Catalysed by acetyl-CoA synthetase: acs (PPSQR21_023680), PPSQR21_031140.
  CO2 <=> Formate. CO2 + Hydrogen <=> Formate (R12754, EC 1.17.98.5). Catalysed by formate dehydrogenase (hydrogenase) / hydrogen-dependent carbon dioxide reductase: PPSQR21_028330; iron hydrogenase HydA2: PPSQR21_028350.
  Formate + Tetrahydrofolate <=> 10-Formyltetrahydrofolate. Tetrahydrofolate + Formate + ATP <=> ADP + Orthophosphate + 10-Formyltetrahydrofolate (R00943, EC 6.3.4.3). Catalysed by formate--tetrahydrofolate ligase: mIS1 (PPSQR21_012780).
  10-Formyltetrahydrofolate <=> 5,10-Methenyltetrahydrofolate. 5,10-Methenyltetrahydrofolate + H2O <=> 10-Formyltetrahydrofolate + H+ (R01655, EC 3.5.4.9). Catalysed by methylenetetrahydrofolate dehydrogenase (NADP+) / methenyltetrahydrofolate cyclohydrolase: folD (PPSQR21_009160), PPSQR21_029980.
  5,10-Methenyltetrahydrofolate <=> 5,10-Methylenetetrahydrofolate. 5,10-Methylenetetrahydrofolate + NADP+ <=> 5,10-Methenyltetrahydrofolate + NADPH (R01220, EC 1.5.1.5). Catalysed by methylenetetrahydrofolate dehydrogenase (NADP+) / methenyltetrahydrofolate cyclohydrolase: folD, PPSQR21_029980.
  5,10-Methylenetetrahydrofolate <=> 5-Methyltetrahydrofolate. 5-Methyltetrahydrofolate + NAD+ <=> 5,10-Methylenetetrahydrofolate + NADH + H+ (R07168, EC 1.5.1.54). Catalysed by methionine synthase / methylenetetrahydrofolate reductase (NADH): PPSQR21_030880.
  (2R)-3-Sulfolactate <=> 3-Sulfopyruvate. (2R)-3-Sulfolactate + NAD+ <=> 3-Sulfopyruvate + NADH + H+ (R07136, EC 1.1.1.37). Catalysed by malate dehydrogenase: PPSQR21_016760.
  Ascorbate <=> L-Ascorbate 6-phosphate. Protein N(pi)-phospho-L-histidine + Ascorbate <=> Protein histidine + L-Ascorbate 6-phosphate (R07671, EC 2.7.1.194). Catalysed by ascorbate PTS system EIIC component: sgaT (PPSQR21_037060).
  L-Ribulose 5-phosphate <=> D-Xylulose 5-phosphate (R05850, EC 5.1.3.4). Catalysed by L-ribulose-5-phosphate 4-epimerase: PPSQR21_051020.
  Nitrate <=> Nitrite. Nitrate + Hydroquinone <=> Nitrite + Quinone + H2O (R09497, EC 1.7.5.1). Catalysed by nitrate reductase / nitrite oxidoreductase, alpha subunit: narG; nitrate reductase / nitrite oxidoreductase, beta subunit: narY; nitrate reductase gamma subunit: narI.
  Acetaldehyde <=> Acetate. Acetaldehyde + NAD+ + H2O <=> Acetate + NADH + H+ (R00710, EC 1.2.1.3). Catalysed by aldehyde dehydrogenase (NAD+): putA (PPSQR21_000790), PPSQR21_037100.
  Pyruvate <=> Phosphoenolpyruvate. ATP + Pyruvate <=> ADP + Phosphoenolpyruvate (R00200, EC 2.7.1.40). Catalysed by pyruvate kinase: pykF (PPSQR21_002950), PPSQR21_016640.
  Phosphonoacetaldehyde <=> Acetaldehyde. Phosphonoacetaldehyde + H2O <=> Acetaldehyde + Orthophosphate (R00747, EC 3.11.1.1). Catalysed by phosphonoacetaldehyde hydrolase: PPSQR21_005040.
